Cardiolipin Biosynthesis CL(i-13:0/15:0/i-17:0/a-21:0) (SMP0312016)

Organism: Mus musculus
Category: Metabolite Pathway / Metabolic

Summary:
Cardiolipin (CL) is an important component of the inner mitochondrial membrane where it constitutes about 20% of the total lipid composition. It is essential for the optimal function of numerous enzymes that are involved in mitochondrial energy metabolism (Wikipedia). Cardiolipin biosynthesis occurs mainly in the mitochondria, but there also exists an alternative synthesis route for CDP-diacylglycerol that takes place in the endoplasmic reticulum. This second route may supplement this pathway. All membrane-localized enzymes are coloured dark green in the image. First, dihydroxyacetone phosphate (or glycerone phosphate) from glycolysis is used by the cytosolic enzyme glycerol-3-phosphate dehydrogenase [NAD(+)] to synthesize sn-glycerol 3-phosphate. Second, the mitochondrial outer membrane enzyme glycerol-3-phosphate acyltransferase esterifies an acyl-group to the sn-1 position of sn-glycerol 3-phosphate to form 1-acyl-sn-glycerol 3-phosphate (lysophosphatidic acid or LPA). Third, the enzyme 1-acyl-sn-glycerol-3-phosphate acyltransferase converts LPA into phosphatidic acid (PA or 1,2-diacyl-sn-glycerol 3-phosphate) by esterifying an acyl-group to the sn-2 position of the glycerol backbone. PA is then transferred to the inner mitochondrial membrane to continue cardiolipin synthesis. Fourth, magnesium-dependent phosphatidate cytidylyltransferase catalyzes the conversion of PA into CDP-diacylglycerol. Fifth, CDP-diacylglycerol--glycerol-3-phosphate 3-phosphatidyltransferase synthesizes phosphatidylglycerophosphate (PGP). Sixth, phosphatidylglycerophosphatase and protein-tyrosine phosphatase dephosphorylates PGP to form phosphatidylglycerol (PG). Last, cardiolipin synthase catalyzes the synthesis of cardiolipin by transferring a phosphatidyl group from a second CDP-diacylglycerol to PG. It requires a divalent metal cation cofactor.

References:
PMID 3027100, PMID 3755721, PMID 3015943, PMID 1721057, PMID 16682971, PMID 16141072